EMBL GEMs Actinomyces polynesiensis MS2: Pyruvate metabolism
Organism: Actinomyces polynesiensis MS2
8 reactions and 6 genes.
The model file names no subsystems; reactions are grouped by the subsystem or pathway that their identifiers have in BiGG, VMH, KEGG or MetaCyc, so a group may be only a fragment of its pathway.

- Acetate + ATP <=> Acetyl phosphate + ADP in the cytosol. Acetate kinase (EC 2.7.2.15), encoded by WP_082031511.1.
- Ethanol + NAD+ <=> Acetaldehyde + H+ + NADH in the cytosol. Alcohol dehydrogenase (ethanol) (EC 1.1.1.71), encoded by WP_082031419.1.
- Acetaldehyde + CoA + NAD+ <=> Acetyl-CoA + H+ + NADH in the cytosol. Acetaldehyde dehydrogenase (acetylating) (EC 1.2.1.10), encoded by WP_082031651.1.
- Acetate + Succinyl-CoA <=> Acetyl-CoA + Succinate in the cytosol. Succinyl-CoA:acetate CoA transferase (EC 2.8.3.18), no gene assigned.
- L-Lactate <=> D-Lactate in the cytosol. Lactate racemase (EC 5.1.2.1), encoded by WP_043534900.1.
- Reduced glutathione + D-Lactaldehyde + NAD+ <=> H+ + (R)-S-Lactoylglutathione + NADH in the cytosol. D-Lactaldehyde NAD+ oxidoreductase (glutathione-formylating), encoded by WP_082031419.1.
- CoA + Pyruvate => Acetyl-CoA + Formate in the cytosol. Pyruvate formate lyase (EC 2.3.1.54), encoded by WP_043535476.1 or (WP_043535476.1 and WP_052450634.1).
- H+ + Pyruvate => Acetaldehyde + CO2 in the cytosol. Pyruvate decarboxylase (EC 4.1.1.1), encoded by WP_082031419.1.

Genes: WP_082031651.1, WP_082031511.1, WP_082031419.1, WP_043534900.1, WP_043535476.1, WP_052450634.1